One subsystem of 240612_draft_model (AzizBenA/iABA974_SoF1_GEM), a genome-scale metabolic model of an organism or community that the file does not name: 3 reactions and 6 genes.
The model file names no subsystems; reactions are grouped by the subsystem or pathway that their identifiers have in BiGG, VMH, KEGG or MetaCyc, so a group may be only a fragment of its pathway.

1. Aldehyde dehydrogenase (indole-3-acetaldehyde, NAD), EC 1.2.1.3
   H2O + Indole 3 acetaldehyde + NAD+ → 2 H+ + Indole 3 acetate + NADH  (cytosol)
   Genes: AAFOLC_02270 or AAFOLC_10255 or AAFOLC_17480 or AAFOLC_20965
   Rhea 30867, 30868; KEGG R02678; MetaNetX MNXR95744

2. ODH2E
   2 Oxoadipate + CoA + NAD+ → CO2 + Glutaryl-CoA mitochondria + NADH  (cytosol)
   Genes: AAFOLC_06715

3. Tryptophan transaminase, EC 2.6.1.27
   2-Oxoglutarate + L-Tryptophan ⇌ L-Glutamate + Indolepyruvate  (cytosol)
   Genes: AAFOLC_05700
   Rhea 14093, 14094; KEGG R00684; MetaNetX MNXR104947

Subsystem: Tryptophan metabolism